Cardiolipin Biosynthesis CL(16:1(9Z)/16:1(9Z)/22:5(4Z,7Z,10Z,13Z,16Z)/22:5(7Z,10Z,13Z,16Z,19Z)) (SMP0077779, PW078795)

Organism: Bos taurus
Category: Metabolite Pathway / Metabolic
Propagated by homology from SMP0027581

Description
Cardiolipin (CL) is an important component of the inner mitochondrial membrane where it constitutes about 20% of the total lipid composition. It is essential for the optimal function of numerous enzymes that are involved in mitochondrial energy metabolism. (Wikipedia) Cardiolipin biosynthesis occurs mainly in the mitochondria, but there also exists an alternative synthesis route for CDP-diacylglycerol that takes place in the endoplasmic reticulum. This second route may supplement this pathway. All membrane-localized enzymes are coloured dark green in the image. First, dihydroxyacetone phosphate (or glycerone phosphate) from glycolysis is used by the cytosolic enzyme glycerol-3-phosphate dehydrogenase [NAD(+)] to synthesize sn-glycerol 3-phosphate. Second, the mitochondrial outer membrane enzyme glycerol-3-phosphate acyltransferase esterifies an acyl-group to the sn-1 position of sn-glycerol 3-phosphate to form 1-acyl-sn-glycerol 3-phosphate (lysophosphatidic acid or LPA). Third, the enzyme 1-acyl-sn-glycerol-3-phosphate acyltransferase converts LPA into phosphatidic acid (PA or 1,2-diacyl-sn-glycerol 3-phosphate) by esterifying an acyl-group to the sn-2 position of the glycerol backbone. PA is then transferred to the inner mitochondrial membrane to continue cardiolipin synthesis. Fourth, magnesium-dependent phosphatidate cytidylyltransferase catalyzes the conversion of PA into CDP-diacylglycerol. Fifth, CDP-diacylglycerol--glycerol-3-phosphate 3-phosphatidyltransferase synthesizes phosphatidylglycerophosphate (PGP). Sixth, phosphatidylglycerophosphatase and protein-tyrosine phosphatase dephosphorylates PGP to form phosphatidylglycerol (PG). Last, cardiolipin synthase catalyzes the synthesis of cardiolipin by transferring a phosphatidyl group from a second CDP-diacylglycerol to PG. It requires a divalent metal cation cofactor.

Reactions and transport
1. NADH + Dihydroxyacetone phosphate + Hydrogen Ion => NAD + Glycerol 3-phosphate; catalyst: Glycerol-3-phosphate dehydrogenase [NAD(+)], cytoplasmic (GPD1)
2. Palmitoleyl-CoA + Glycerol 3-phosphate => Coenzyme A + LPA(16:1(9Z)/0:0); catalyst: Dihydroxyacetone phosphate acyltransferase (GNPAT)
3. LPA(16:1(9Z)/0:0) + Palmitoleyl-CoA => Coenzyme A + PA(16:1(9Z)/16:1(9Z)); catalyst: 1-acyl-sn-glycerol-3-phosphate acyltransferase delta (AGPAT4)
4. Transport: PA(16:1(9Z)/16:1(9Z)) [Mitochondrial Outer Membrane] => PA(16:1(9Z)/16:1(9Z)) [Mitochondrial Inner Membrane]
5. Cytidine triphosphate + PA(16:1(9Z)/16:1(9Z)) => CDP-DG(16:1(9Z)/16:1(9Z)) + Pyrophosphate; catalyst: Phosphatidate cytidylyltransferase 2 (CDS2); EC 2.7.7.41
6. CDP-DG(16:1(9Z)/16:1(9Z)) + Glycerol 3-phosphate => Cytidine monophosphate + PGP(16:1(9Z)/16:1(9Z)); catalyst: CDP-diacylglycerol--glycerol-3-phosphate 3-phosphatidyltransferase, mitochondrial (PGS1); EC 2.7.8.5
7. PGP(16:1(9Z)/16:1(9Z)) + Water => PG(16:1(9Z)/16:1(9Z)) + Phosphate; catalyst: Protein tyrosine phosphatase, mitochondrial 1 (PTPMT1)
8. PG(16:1(9Z)/16:1(9Z)) + CDP-DG(22:5(4Z,7Z,10Z,13Z,16Z)/22:5(7Z,10Z,13Z,16Z,19Z)) => Cytidine monophosphate + CL(16:1(9Z)/16:1(9Z)/22:5(4Z,7Z,10Z,13Z,16Z)/22:5(7Z,10Z,13Z,16Z,19Z)); catalyst: CRLS1 protein (CRLS1)

Linked pathways
Glycolysis via Dihydroxyacetone phosphate

Proteins
Glycerol-3-phosphate dehydrogenase [NAD(+)], cytoplasmic (GPD1, Q5EA88); Phosphatidate cytidylyltransferase 2 (CDS2, A0JNC1); Dihydroxyacetone phosphate acyltransferase (GNPAT, A4IF87); CDP-diacylglycerol--glycerol-3-phosphate 3-phosphatidyltransferase, mitochondrial (PGS1, Q2KJ28); CRLS1 protein (CRLS1, A5PJS7); Protein tyrosine phosphatase, mitochondrial 1 (PTPMT1, Q2NKZ7); 1-acyl-sn-glycerol-3-phosphate acyltransferase delta (AGPAT4, Q5E9R2)

Metabolites
CDP-DG(16:1(9Z)/16:1(9Z)); CDP-DG(22:5(4Z,7Z,10Z,13Z,16Z)/22:5(7Z,10Z,13Z,16Z,19Z)); CL(16:1(9Z)/16:1(9Z)/22:5(4Z,7Z,10Z,13Z,16Z)/22:5(7Z,10Z,13Z,16Z,19Z)); Coenzyme A; Cytidine monophosphate; Cytidine triphosphate; Dihydroxyacetone phosphate; Glycerol 3-phosphate; Hydrogen Ion; LPA(16:1(9Z)/0:0); NAD; NADH; PA(16:1(9Z)/16:1(9Z)); PG(16:1(9Z)/16:1(9Z)); PGP(16:1(9Z)/16:1(9Z)); Palmitoleyl-CoA; Phosphate; Pyrophosphate; Water

References
PMID 22409430, PMID 16305752, PMID 19393038